One subsystem of iRC1080 (opencobra/m_model_collection), a genome-scale metabolic model of an organism or community that the file does not name: 18 reactions and 16 genes.
The model file names no subsystems; reactions are grouped by the subsystem or pathway that their identifiers have in BiGG, VMH, KEGG or MetaCyc, so a group may be only a fragment of its pathway.

1. O3-Acetyl-L-serine acetate-lyase (adding hydrogen sulfide), chloroplast, EC 2.5.1.47
   O-Acetyl-L-serine + Selenide <=> Selenocysteine + 2 H+ + Acetate  (chloroplast)
   Genes: CRv4_Au5.s16.g6764.t1 or CRv4_Au5.s16.g6764.t2 or CRv4_Au5.s3.g10608.t1

2. O-Acetylhomoserine succinate-lyase (adding cysteine), chloroplast, EC 2.5.1.48
   O-Acetyl-L-homoserine + Selenocysteine => Acetate + Selenocystathionine  (chloroplast)
   Genes: CRv4_Au5.s60.g12367.t1

3. Selenocystathionine L-homocysteine-lyase (deaminating), chloroplast, EC 4.4.1.8
   H2O + Selenocystathionine => H+ + Selenohomocysteine + Pyruvate + Ammonium  (chloroplast)
   Genes: CRv4_Au5.s16.g6444.t1

4. O-Phosphorylhomoserine succinate-lyase (adding cysteine), chloroplast, EC 2.5.1
   H+ + Selenocysteine + O-Phospho-L-homoserine => Phosphate + Selenocystathionine  (chloroplast)
   Genes: CRv4_Au5.s60.g12367.t1

5. O-Succinyl-L-homoserine succinate-lyase (adding cysteine), chloroplast, EC 2.5.1.48
   Selenocysteine + O-Succinyl-L-homoserine => Selenocystathionine + Succinate  (chloroplast)
   Genes: CRv4_Au5.s60.g12367.t1

6. Se-Adenosylselenohomocysteine hydrolase, EC 3.3.1.1
   H2O + Se-Adenosylselenohomocysteine <=> Selenohomocysteine + H+ + Adenosine  (cytosol)
   Genes: CRv4_Au5.s3.g11226.t1

7. Selenite:ferredoxin oxidoreductase, cytosol, EC 1.8.7.1
   Selenite + 6 Reduced ferredoxin => 6 Oxidized ferredoxin + 3 H2O + 6 H+ + Selenide  (cytosol)
   Genes: (CRv4_Au5.s8.g14777.t1 and CRv4_Au5.s1.g1092.t1) or (CRv4_Au5.s8.g14777.t1 and CRv4_Au5.s12.g2838.t1) or (CRv4_Au5.s8.g14777.t1 and CRv4_Au5.s6.g13230.t1)

8. O3-Acetyl-L-serine acetate-lyase (adding hydrogen sulfide), cytosol, EC 2.5.1.47
   Selenide + O-Acetyl-L-serine <=> Acetate + Selenocysteine + 2 H+  (cytosol)
   Genes: CRv4_Au5.s16.g6345.t1 or CRv4_Au5.s16.g6764.t1 or CRv4_Au5.s16.g6764.t2 or CRv4_Au5.s3.g10608.t1 or CRv4_Au5.s8.g14815.t1

9. O-Acetylhomoserine succinate-lyase (adding cysteine), cytosol, EC 2.5.1.48
   Selenocysteine + O-Acetyl-L-homoserine => Selenocystathionine + Acetate  (cytosol)
   Genes: CRv4_Au5.s60.g12367.t1

10. Selenocystathionine L-homocysteine-lyase (deaminating), cytosol, EC 4.4.1.8
   H2O + Selenocystathionine => Pyruvate + Selenohomocysteine + H+ + Ammonium  (cytosol)
   Genes: CRv4_Au5.s16.g6444.t1

11. O-Phosphorylhomoserine succinate-lyase (adding cysteine), cytosol, EC 2.5.1
   Selenocysteine + H+ + O-Phospho-L-homoserine => Selenocystathionine + Phosphate  (cytosol)
   Genes: CRv4_Au5.s60.g12367.t1

12. Selenocysteine reductase
   Pyridoxine phosphate + Selenocysteine + H+ => L-Alanine + Selenide + Pyridoxal phosphate  (cytosol)
   Genes: CRv4_Au5.s12.g3579.t1

13. O-Succinyl-L-homoserine succinate-lyase (adding cysteine), cytosol, EC 2.5.1.48
   O-Succinyl-L-homoserine + Selenocysteine => Selenocystathionine + Succinate  (cytosol)
   Genes: CRv4_Au5.s60.g12367.t1

14. Selenite:ferredoxin oxidoreductase, mitochondria, EC 1.8.7.1
   6 Reduced ferredoxin + Selenite => Selenide + 3 H2O + 6 H+ + 6 Oxidized ferredoxin  (mitochondria)
   Genes: CRv4_Au5.s8.g14777.t1 and CRv4_Au5.s12.g4262.t1

15. O3-Acetyl-L-serine acetate-lyase (adding hydrogen sulfide), mitochondria, EC 2.5.1.47
   Selenide + O-Acetyl-L-serine <=> 2 H+ + Acetate + Selenocysteine  (mitochondria)
   Genes: CRv4_Au5.s16.g6764.t1 or CRv4_Au5.s16.g6764.t2 or CRv4_Au5.s3.g10608.t1 or CRv4_Au5.s8.g14815.t1

16. selenide, water dikinase, EC 2.7.9.3
   Selenide + ATP + H2O => AMP + Phosphate + 2 H+ + Selenophosphate  (mitochondria)

17. Selenocysteine synthase, EC 2.9.1.1
   L-Seryl-tRNA(Sec) + Selenophosphate => L-Selenocysteinyl-tRNA(Sec) + Phosphate  (mitochondria)

18. selenocysteine---tRNA ligase, EC 6.1.1.11
   ATP + tRNA(Sec) + L-Serine => AMP + L-Seryl-tRNA(Sec) + Diphosphate  (mitochondria)
   Genes: CRv4_Au5.s2.g8460.t1 or CRv4_Au5.s3.g10935.t1

Genes: CRv4_Au5.s60.g12367.t1, CRv4_Au5.s16.g6345.t1, CRv4_Au5.s16.g6764.t1, CRv4_Au5.s16.g6764.t2, CRv4_Au5.s3.g10608.t1, CRv4_Au5.s8.g14815.t1, CRv4_Au5.s3.g11226.t1, CRv4_Au5.s12.g3579.t1, CRv4_Au5.s16.g6444.t1, CRv4_Au5.s8.g14777.t1, CRv4_Au5.s1.g1092.t1, CRv4_Au5.s12.g2838.t1, CRv4_Au5.s6.g13230.t1, CRv4_Au5.s12.g4262.t1, CRv4_Au5.s2.g8460.t1, CRv4_Au5.s3.g10935.t1

Subsystem: Selenoamino acid metabolism